# Cardiolipin Biosynthesis CL(22:5(7Z,10Z,13Z,16Z,19Z)/20:4(5Z,8Z,11Z,14Z)/22:5(7Z,10Z,13Z,16Z,19Z)/22:5(4Z,7Z,10Z,13Z,16Z)) (SMP0030114, PW030992)

Organism: Homo sapiens
Category: Metabolite Pathway / Metabolic

## Description
Cardiolipin (CL) is an important component of the inner mitochondrial membrane where it constitutes about 20% of the total lipid composition. It is essential for the optimal function of numerous enzymes that are involved in mitochondrial energy metabolism. (Wikipedia) Cardiolipin biosynthesis occurs mainly in the mitochondria, but there also exists an alternative synthesis route for CDP-diacylglycerol that takes place in the endoplasmic reticulum. This second route may supplement this pathway. All membrane-localized enzymes are coloured dark green in the image. First, dihydroxyacetone phosphate (or glycerone phosphate) from glycolysis is used by the cytosolic enzyme glycerol-3-phosphate dehydrogenase [NAD(+)] to synthesize sn-glycerol 3-phosphate. Second, the mitochondrial outer membrane enzyme glycerol-3-phosphate acyltransferase esterifies an acyl-group to the sn-1 position of sn-glycerol 3-phosphate to form 1-acyl-sn-glycerol 3-phosphate (lysophosphatidic acid or LPA). Third, the enzyme 1-acyl-sn-glycerol-3-phosphate acyltransferase converts LPA into phosphatidic acid (PA or 1,2-diacyl-sn-glycerol 3-phosphate) by esterifying an acyl-group to the sn-2 position of the glycerol backbone. PA is then transferred to the inner mitochondrial membrane to continue cardiolipin synthesis. Fourth, magnesium-dependent phosphatidate cytidylyltransferase catalyzes the conversion of PA into CDP-diacylglycerol. Fifth, CDP-diacylglycerol--glycerol-3-phosphate 3-phosphatidyltransferase synthesizes phosphatidylglycerophosphate (PGP). Sixth, phosphatidylglycerophosphatase and protein-tyrosine phosphatase dephosphorylates PGP to form phosphatidylglycerol (PG). Last, cardiolipin synthase catalyzes the synthesis of cardiolipin by transferring a phosphatidyl group from a second CDP-diacylglycerol to PG. It requires a divalent metal cation cofactor.

## Reactions and transport
1. NADH + Dihydroxyacetone phosphate + Hydrogen Ion => NAD + Glycerol 3-phosphate; catalyst: Glycerol-3-phosphate dehydrogenase [NAD(+)], cytoplasmic (GPD1)
2. Clupanodonoyl-CoA + Glycerol 3-phosphate => Coenzyme A + LPA(22:5(7Z,10Z,13Z,16Z,19Z)/0:0); catalyst: Glycerol-3-phosphate acyltransferase 1, mitochondrial (GPAM)
3. Arachidonyl-CoA + LPA(22:5(7Z,10Z,13Z,16Z,19Z)/0:0) => Coenzyme A + PA(22:5(7Z,10Z,13Z,16Z,19Z)/20:4(5Z,8Z,11Z,14Z)); catalyst: 1-acyl-sn-glycerol-3-phosphate acyltransferase epsilon (AGPAT5)
4. Cytidine triphosphate + PA(22:5(7Z,10Z,13Z,16Z,19Z)/20:4(5Z,8Z,11Z,14Z)) => CDP-DG(22:5(7Z,10Z,13Z,16Z,19Z)/20:4(5Z,8Z,11Z,14Z)) + Pyrophosphate; catalyst: Phosphatidate cytidylyltransferase 2 (CDS2); EC 2.7.7.41
5. CDP-DG(22:5(7Z,10Z,13Z,16Z,19Z)/20:4(5Z,8Z,11Z,14Z)) + Glycerol 3-phosphate => Cytidine monophosphate + PGP(22:5(7Z,10Z,13Z,16Z,19Z)/20:4(5Z,8Z,11Z,14Z)); catalyst: CDP-diacylglycerol--glycerol-3-phosphate 3-phosphatidyltransferase, mitochondrial (PGS1); EC 2.7.8.5
6. Water + PGP(22:5(7Z,10Z,13Z,16Z,19Z)/20:4(5Z,8Z,11Z,14Z)) => PG(22:5(7Z,10Z,13Z,16Z,19Z)/20:4(5Z,8Z,11Z,14Z)) + Phosphate; catalyst: Phosphatidylglycerophosphatase and protein-tyrosine phosphatase 1 (PTPMT1)
7. PG(22:5(7Z,10Z,13Z,16Z,19Z)/20:4(5Z,8Z,11Z,14Z)) + CDP-DG(22:5(7Z,10Z,13Z,16Z,19Z)/22:5(4Z,7Z,10Z,13Z,16Z)) => Cytidine monophosphate + CL(22:5(7Z,10Z,13Z,16Z,19Z)/20:4(5Z,8Z,11Z,14Z)/22:5(7Z,10Z,13Z,16Z,19Z)/22:5(4Z,7Z,10Z,13Z,16Z)); catalyst: Cardiolipin synthase (CRLS1)

## Linked pathways
Glycolysis via Dihydroxyacetone phosphate

## Proteins
Phosphatidate cytidylyltransferase 2 (CDS2, O95674); Cardiolipin synthase (CRLS1, Q9UJA2); CDP-diacylglycerol--glycerol-3-phosphate 3-phosphatidyltransferase, mitochondrial (PGS1, Q32NB8); Glycerol-3-phosphate acyltransferase 1, mitochondrial (GPAM, Q9HCL2); Glycerol-3-phosphate dehydrogenase [NAD(+)], cytoplasmic (GPD1, P21695); Phosphatidylglycerophosphatase and protein-tyrosine phosphatase 1 (PTPMT1, Q8WUK0); 1-acyl-sn-glycerol-3-phosphate acyltransferase epsilon (AGPAT5, Q9NUQ2)

## Metabolites
Arachidonyl-CoA; CDP-DG(22:5(7Z,10Z,13Z,16Z,19Z)/20:4(5Z,8Z,11Z,14Z)); CDP-DG(22:5(7Z,10Z,13Z,16Z,19Z)/22:5(4Z,7Z,10Z,13Z,16Z)); CL(22:5(7Z,10Z,13Z,16Z,19Z)/20:4(5Z,8Z,11Z,14Z)/22:5(7Z,10Z,13Z,16Z,19Z)/22:5(4Z,7Z,10Z,13Z,16Z)); Clupanodonoyl-CoA; Coenzyme A; Cytidine monophosphate; Cytidine triphosphate; Dihydroxyacetone phosphate; Glycerol 3-phosphate; Hydrogen Ion; LPA(22:5(7Z,10Z,13Z,16Z,19Z)/0:0); NAD; NADH; PA(22:5(7Z,10Z,13Z,16Z,19Z)/20:4(5Z,8Z,11Z,14Z)); PG(22:5(7Z,10Z,13Z,16Z,19Z)/20:4(5Z,8Z,11Z,14Z)); PGP(22:5(7Z,10Z,13Z,16Z,19Z)/20:4(5Z,8Z,11Z,14Z)); Phosphate; Pyrophosphate; Water

## References
PMID 16678169, PMID 21173190, PMID 22409430, PMID 18238778, PMID 16460752, PMID 24549054, PMID 7772607, PMID 14702039, PMID 17974005